One subsystem of Oscillatoria-nigro-viridis (paromita98/RECONSTRUCTION-OF-GENOME-SCALE-METABOLIC-MODEL), a genome-scale metabolic model of an organism or community that the file does not name: 62 reactions and 5 genes.

1. Dodecanoyl-[acyl-carrier protein]:malonyl-CoA C-acyltransferase(decarboxylating, oxoacyl- and enoyl-reducing), EC 1.3.1.9
   H+ + NADH + (2E)-Dodecenoyl-[acp] → NAD + Dodecanoyl-ACP  (cytosol)
   Genes: NC_019729_1_6474350_6475123
   KEGG R04724; MetaNetX MNXR109080

2. dodecanoyl-[acyl-carrier-protein]:malonyl-[acyl-carrier-protein] C-acyltransferase (decarboxylating), EC 2.3.1.179, 2.3.1.41
   H+ + Dodecanoyl-ACP + Malonyl-acyl-carrierprotein- → CO2 + 3-oxotetradecanoyl-acp + ACP  (cytosol)
   Genes: NC_019729_1_1586408_1585446 or NC_019729_1_2585657_2584425
   KEGG R04726; MetaNetX MNXR109082

3. (3R)-3-Hydroxytetradecanoyl-[acyl-carrier-protein]:NADP+ oxidoreductase, EC 1.1.1.100
   NADP + HMA ⇌ H+ + NADPH + 3-oxotetradecanoyl-acp  (cytosol)
   Genes: NC_019729_1_5991092_5991823
   KEGG R04566; MetaNetX MNXR94944

4. (3R)-3-Hydroxybutanoyl-[acyl-carrier-protein] hydro-lyase, EC 4.2.1.59, 4.2.1.58, 4.2.1.60, 4.2.1.61
   (R)-3-Hydroxybutanoyl-[acyl-carrier protein] → H2O + But-2-enoyl-[acyl-carrier protein]  (cytosol)
   KEGG R04428; MetaNetX MNXR94886

5. Butyryl-[acyl-carrier protein]:malonyl-CoA C-acyltransferase(decarboxylating, oxoacyl- and enoyl-reducing), EC 1.3.1.9
   H+ + NADH + But-2-enoyl-[acyl-carrier protein] → NAD + Butyryl-ACP  (cytosol)
   Genes: NC_019729_1_6474350_6475123
   KEGG R04429; MetaNetX MNXR108883

6. butyryl-[acyl-carrier protein]:malonyl-[acyl-carrier-protein] C-acyltransferase (decarboxylating), EC 2.3.1.179, 2.3.1.41
   H+ + Butyryl-ACP + Malonyl-acyl-carrierprotein- → CO2 + 3-Oxohexanoyl-[acp] + ACP  (cytosol)
   Genes: NC_019729_1_1586408_1585446 or NC_019729_1_2585657_2584425
   KEGG R04952; MetaNetX MNXR109245

7. (3R)-3-Hydroxyhexanoyl-[acyl-carrier-protein]:NADP+ oxidoreductase, EC 1.1.1.100
   NADP + D-3-Hydroxyhexanoyl-[acp] ⇌ H+ + NADPH + 3-Oxohexanoyl-[acp]  (cytosol)
   Genes: NC_019729_1_5991092_5991823
   KEGG R04953; MetaNetX MNXR94952

8. 3-hydroxyacyl-[acyl-carrier-protein] dehydratase (n-C4:0), EC 4.2.1.59, 4.2.1.58, 4.2.1.60, 4.2.1.61
   (R)-3-Hydroxyacyl-[acyl-carrier protein] ⇌ H2O + But-2-enoyl-[acyl-carrier protein]  (cytosol)

9. (3R)-3-Hydroxybutanoyl-[acyl-carrier-protein] hydro-lyase, EC 2.3.1.86
   D-3-Hydroxyhexanoyl-[acp] ⇌ H2O + (2E)-Hexenoyl-[acp]  (cytosol)
   KEGG R04954; MetaNetX MNXR94887

10. Hexanoyl-[acyl-carrier protein]:malonyl-CoA C-acyltransferase(decarboxylating, oxoacyl- and enoyl-reducing), EC 1.3.1.9
   H+ + NADH + (2E)-Hexenoyl-[acp] → NAD + Hexanoyl-ACP  (cytosol)
   Genes: NC_019729_1_6474350_6475123
   KEGG R04955; MetaNetX MNXR109246

11. hexanoyl-[acyl-carrier protein]:malonyl-[acyl-carrier-protein] C-acyltransferase (decarboxylating), EC 2.3.1.179, 2.3.1.41
   H+ + Hexanoyl-ACP + Malonyl-acyl-carrierprotein- → CO2 + 3-oxooctanoyl-acp + ACP  (cytosol)
   Genes: NC_019729_1_1586408_1585446 or NC_019729_1_2585657_2584425
   KEGG R04957; MetaNetX MNXR109248

12. (3R)-3-Hydroxyoctanoyl-[acyl-carrier-protein]:NADP+ oxidoreductase, EC 1.1.1.100
   NADP + (R)-3-Hydroxyoctanoyl-[acyl-carrier protein] ⇌ H+ + NADPH + 3-oxooctanoyl-acp  (cytosol)
   Genes: NC_019729_1_5991092_5991823
   KEGG R04536; MetaNetX MNXR94953

13. Hexanoyl-[acyl-carrier protein]:oxoacyl- and enoyl-reducing and thioester-hydrolysing), EC 1.3.1.39, 1.3.1.10
   H+ + NADPH + (2E)-Hexenoyl-[acp] → NADP + Hexanoyl-ACP  (cytosol)
   Genes: NC_019729_1_6474341_6475099
   KEGG R04956; MetaNetX MNXR109247

14. (3R)-3-Hydroxypalmitoyl-[acyl-carrier-protein] hydro-lyase, EC 2.3.1.86
   R-3-hydroxypalmitoyl-acyl-carrierprotein- ⇌ H2O + (2E)-Hexadecenoyl-[acp]  (cytosol)
   KEGG R04544; MetaNetX MNXR94881

15. Hexadecanoyl-[acyl-carrier protein]:malonyl-CoA C-acyltransferase(decarboxylating, oxoacyl- and enoyl-reducing), EC 1.3.1.9
   H+ + NADH + (2E)-Hexadecenoyl-[acp] → NAD + hexadecanoyl-acp  (cytosol)
   Genes: NC_019729_1_6474350_6475123
   KEGG R04969; MetaNetX MNXR109258

16. trans hexadecenoyl-[acp] reductase, EC 1.3.1.9
   H+ + NADH + (2E)-Hexadecenoyl-[acp] → NAD + Palmitoyl-ACP  (cytosol)
   Genes: NC_019729_1_6474350_6475123

17. 3-oxoacyl-[acyl-carrier-protein] synthase (n-C18:0), EC 2.3.1.179, 2.3.1.41
   H+ + Malonyl-acyl-carrierprotein- + Palmitoyl-ACP → CO2 + ACP + 3-Oxooctadecanoyl-[acyl-carrier protein]  (cytosol)
   Genes: NC_019729_1_2585657_2584425

18. 3-oxoacyl-[acyl-carrier-protein] reductase (n-C18:0), EC 1.1.1.100
   H+ + NADPH + 3-Oxooctadecanoyl-[acyl-carrier protein] ⇌ NADP + R-3-Hydroxyoctadecanoyl-acyl-carrierprotein-  (cytosol)
   Genes: NC_019729_1_5991092_5991823

19. 3-hydroxyacyl-[acyl-carrier-protein] dehydratase (n-C18:0), EC 4.2.1.59, 4.2.1.58, 4.2.1.60, 4.2.1.61
   R-3-Hydroxyoctadecanoyl-acyl-carrierprotein- → H2O + trans-octadec-2-enoyl-[acyl-carrier protein]  (cytosol)
   KEGG R07764; MetaNetX MNXR94883

20. trans hexadecenoyl-[acp] reductase (NADPH, B-specific), EC 1.3.1.39, 1.3.1.10
   H+ + NADPH + (2E)-Hexadecenoyl-[acp] ⇌ NADP + Palmitoyl-ACP  (cytosol)
   Genes: NC_019729_1_6474341_6475099

21. (3R)-3-Hydroxybutanoyl-[acyl-carrier-protein] hydro-lyase, EC 2.3.1.86
   (R)-3-Hydroxyoctanoyl-[acyl-carrier protein] → H2O + (2E)-Octenoyl-[acp]  (cytosol)
   KEGG R04537; MetaNetX MNXR94888

22. Octanoyl-[acyl-carrier protein]:malonyl-CoA C-acyltransferase(decarboxylating, oxoacyl- and enoyl-reducing), EC 1.3.1.9
   H+ + NADH + (2E)-Octenoyl-[acp] → NAD + Octanoyl-ACP  (cytosol)
   Genes: NC_019729_1_6474350_6475123
   KEGG R04958; MetaNetX MNXR109249

23. Octanoyl-[acyl-carrier protein]:malonyl-[acyl-carrier-protein] C-acyltransferase (decarboxylating), EC 2.3.1.179, 2.3.1.41
   H+ + Octanoyl-ACP + Malonyl-acyl-carrierprotein- → CO2 + 3-oxodecanoyl-acp + ACP  (cytosol)
   Genes: NC_019729_1_1586408_1585446 or NC_019729_1_2585657_2584425
   KEGG R04960; MetaNetX MNXR109251

24. (3R)-3-Hydroxydecanoyl-[acyl-carrier-protein]:NADP+ oxidoreductase, EC 1.1.1.100
   H+ + NADPH + 3-oxodecanoyl-acp → NADP + (R)-3-Hydroxydecanoyl-[acyl-carrier protein]  (cytosol)
   Genes: NC_019729_1_5991092_5991823
   KEGG R04534; MetaNetX MNXR94941

25. (3R)-3-Hydroxybutanoyl-[acyl-carrier-protein] hydro-lyase, EC 2.3.1.86
   (R)-3-Hydroxydecanoyl-[acyl-carrier protein] ⇌ H2O + (2E)-Decenoyl-[acp]  (cytosol)
   KEGG R04535; MetaNetX MNXR94876

26. Decanoyl-[acyl-carrier protein]:malonyl-CoA C-acyltransferase(decarboxylating, oxoacyl- and enoyl-reducing), EC 1.3.1.9
   H+ + NADH + (2E)-Decenoyl-[acp] → NAD + Decanoyl-ACP  (cytosol)
   Genes: NC_019729_1_6474350_6475123
   KEGG R04961; MetaNetX MNXR109252

27. Decanoyl-[acyl-carrier protein]:malonyl-[acyl-carrier-protein] C-acyltransferase (decarboxylating), EC 2.3.1.179, 2.3.1.41
   H+ + Decanoyl-ACP + Malonyl-acyl-carrierprotein- → CO2 + 3-oxododecanoyl-acp + ACP  (cytosol)
   Genes: NC_019729_1_1586408_1585446 or NC_019729_1_2585657_2584425
   KEGG R04963; MetaNetX MNXR109254

28. (3R)-3-Hydroxydodecanoyl-[acyl-carrier-protein]:NADP+ oxidoreductase, EC 1.1.1.100
   NADP + D-3-Hydroxydodecanoyl-[acp] ⇌ H+ + NADPH + 3-oxododecanoyl-acp  (cytosol)
   Genes: NC_019729_1_5991092_5991823
   KEGG R04964; MetaNetX MNXR94942

29. Octanoyl-[acyl-carrier protein]:malonyl-CoA C-acyltransferase(decarboxylating, oxoacyl- and enoyl-reducing and thioester-hydrolysing), EC 1.3.1.39, 1.3.1.10
   H+ + NADPH + (2E)-Octenoyl-[acp] → NADP + Octanoyl-ACP  (cytosol)
   Genes: NC_019729_1_6474341_6475099
   KEGG R04959; MetaNetX MNXR109250

30. (3R)-3-Hydroxypalmitoyl-[acyl-carrier-protein] hydro-lyase, EC 2.3.1.86
   HMA ⇌ H2O + (2E)-Tetradecenoyl-[acp]  (cytosol)
   KEGG R04568; MetaNetX MNXR94879

31. Tetradecanoyl-[acyl-carrier protein]:malonyl-CoA C-acyltransferase(decarboxylating, oxoacyl- and enoyl-reducing), EC 1.3.1.9
   H+ + NADH + (2E)-Tetradecenoyl-[acp] → NAD + Myristoyl-ACP  (cytosol)
   Genes: NC_019729_1_6474350_6475123
   KEGG R04966; MetaNetX MNXR109255

32. Tetradecanoyl-[acyl-carrier protein]:malonyl-[acyl-carrier-protein] C-acyltransferase (decarboxylating), EC 2.3.1.179, 2.3.1.41
   H+ + Myristoyl-ACP + Malonyl-acyl-carrierprotein- → CO2 + 3-oxohexadecanoyl-acp + ACP  (cytosol)
   Genes: NC_019729_1_1586408_1585446 or NC_019729_1_2585657_2584425
   KEGG R04968; MetaNetX MNXR109257

33. (3R)-3-Hydroxypalmitoyl-[acyl-carrier-protein]:NADP+ oxidoreductase, EC 1.1.1.100
   NADP + R-3-hydroxypalmitoyl-acyl-carrierprotein- ⇌ H+ + NADPH + 3-oxohexadecanoyl-acp  (cytosol)
   Genes: NC_019729_1_5991092_5991823
   KEGG R04543; MetaNetX MNXR94946

34. (3R)-3-Hydroxybutanoyl-[acyl-carrier protein]:NADP+ oxidoreductase, EC 1.1.1.100
   NADP + (R)-3-Hydroxybutanoyl-[acyl-carrier protein] ⇌ H+ + NADPH + Acetoacetyl-ACP  (cytosol)
   Genes: NC_019729_1_5991092_5991823
   KEGG R04533; MetaNetX MNXR94951

35. Dodecanoyl-[acyl-carrier protein]: malonyl-CoA C-acyltransferase(decarboxylating, oxoacyl- and enoyl-reducing and thioester-hydrolysing), EC 1.3.1.39, 1.3.1.10
   H+ + NADPH + (2E)-Dodecenoyl-[acp] → NADP + Dodecanoyl-ACP  (cytosol)
   Genes: NC_019729_1_6474341_6475099
   KEGG R04725; MetaNetX MNXR109081

36. acyl-[acyl-carrier-protein]:NAD+ oxidoreductase, EC 1.3.1.9
   H+ + NADH + trans-2,3-Dehydroacyl-[acyl-carrier protein] → NAD + Acyl-[acyl-carrier protein]  (cytosol)
   Genes: NC_019729_1_6474350_6475123
   KEGG R01403; MetaNetX MNXR106970

37. Acyl-[acyl-carrier protein]:NADP+ oxidoreductase (A-specific), EC 1.3.1.39, 1.3.1.10
   H+ + NADPH + trans-2,3-Dehydroacyl-[acyl-carrier protein] → NADP + Acyl-[acyl-carrier protein]  (cytosol)
   Genes: NC_019729_1_6474341_6475099
   KEGG R01404; MetaNetX MNXR106971

38. (3R)-3-Hydroxypalmitoyl-[acyl-carrier protein] hydro-lyase, EC 4.2.1.59, 4.2.1.58, 4.2.1.60, 4.2.1.61
   R-3-hydroxypalmitoyl-acyl-carrierprotein- ⇌ H2O + 2-Hexadecenoyl-[acyl-carrier protein]  (cytosol)

39. rxn07579, EC 1.3.1.9
   H+ + NADH + (2E)-Octadecenoyl-[acp] → NAD + Stearoyl-[acyl-carrier protein]  (cytosol)
   Genes: NC_019729_1_6474350_6475123
   KEGG R07765; MetaNetX MNXR111353

40. 3-oxoacyl-[acyl-carrier-protein] synthase (n-C12:1), EC 2.3.1.179, 2.3.1.41
   H+ + Malonyl-acyl-carrierprotein- + cis-dec-3-enoyl-[acyl-carrier protein] → CO2 + ACP + 3-oxo-cis-dodec-5-enoyl-[acyl-carrier protein]  (cytosol)
   Genes: NC_019729_1_2585657_2584425

41. 3-oxoacyl-[acyl-carrier-protein] reductase (n-C12:1), EC 1.1.1.100
   H+ + NADPH + 3-oxo-cis-dodec-5-enoyl-[acyl-carrier protein] ⇌ NADP + (R)-3-hydroxy-cis-dodec-5-enoyl-[acyl-carrier protein]  (cytosol)
   Genes: NC_019729_1_5991092_5991823

42. 3-hydroxyacyl-[acyl-carrier-protein] dehydratase (n-C12:1), EC 4.2.1.59, 4.2.1.58, 4.2.1.60, 4.2.1.61
   (R)-3-hydroxy-cis-dodec-5-enoyl-[acyl-carrier protein] → H2O + trans-3-cis-5-dodecenoyl-[acyl-carrier protein]  (cytosol)

43. enoyl-[acyl-carrier-protein] reductase (NADH) (n-C12:1), EC 1.3.1.9
   H+ + NADH + trans-3-cis-5-dodecenoyl-[acyl-carrier protein] ⇌ NAD + cis-dodec-5-enoyl-[acyl-carrier protein]  (cytosol)
   Genes: NC_019729_1_6474350_6475123

44. 3-oxoacyl-[acyl-carrier-protein] synthase (n-C14:1), EC 2.3.1.179, 2.3.1.41
   H+ + Malonyl-acyl-carrierprotein- + cis-dodec-5-enoyl-[acyl-carrier protein] → CO2 + ACP + 3-oxo-cis-myristol-7-eoyl-[acyl-carrier protein]  (cytosol)
   Genes: NC_019729_1_2585657_2584425

45. 3-oxoacyl-[acyl-carrier-protein] reductase (n-C14:1), EC 1.1.1.100
   H+ + NADPH + 3-oxo-cis-myristol-7-eoyl-[acyl-carrier protein] ⇌ NADP + (R)-3-hydroxy-cis-myristol-7-eoyl-[acyl-carrier protein]  (cytosol)
   Genes: NC_019729_1_5991092_5991823

46. 3-hydroxyacyl-[acyl-carrier-protein] dehydratase (n-C14:1), EC 4.2.1.59, 4.2.1.58, 4.2.1.60, 4.2.1.61
   (R)-3-hydroxy-cis-myristol-7-eoyl-[acyl-carrier protein] → H2O + trans-3-cis-7-myristoleoyl-[acyl-carrier protein]  (cytosol)

47. enoyl-[acyl-carrier-protein] reductase (NADH) (n-C14:1), EC 1.3.1.9
   H+ + NADH + trans-3-cis-7-myristoleoyl-[acyl-carrier protein] ⇌ NAD + Tetradecenoyl-ACP  (cytosol)
   Genes: NC_019729_1_6474350_6475123

48. 3-oxoacyl-[acyl-carrier-protein] synthase (n-C16:1), EC 2.3.1.179, 2.3.1.41
   H+ + Malonyl-acyl-carrierprotein- + Tetradecenoyl-ACP → CO2 + ACP + 3-oxo-cis-palm-9-eoyl-[acyl-carrier protein]  (cytosol)
   Genes: NC_019729_1_2585657_2584425

49. 3-oxoacyl-[acyl-carrier-protein] reductase (n-C16:1), EC 1.1.1.100
   H+ + NADPH + 3-oxo-cis-palm-9-eoyl-[acyl-carrier protein] ⇌ NADP + (R)-3-hydroxy-cis-palm-9-eoyl-[acyl-carrier protein]  (cytosol)
   Genes: NC_019729_1_5991092_5991823

50. 3-hydroxyacyl-[acyl-carrier-protein] dehydratase (n-C16:1), EC 4.2.1.59, 4.2.1.58, 4.2.1.60, 4.2.1.61
   (R)-3-hydroxy-cis-palm-9-eoyl-[acyl-carrier protein] → H2O + trans-3-cis-9-palmitoleoyl-[acyl-carrier protein]  (cytosol)

51. enoyl-[acyl-carrier-protein] reductase (NADH) (n-C16:1), EC 1.3.1.9
   H+ + NADH + trans-3-cis-9-palmitoleoyl-[acyl-carrier protein] ⇌ NAD + Hexadecenoyl-ACP  (cytosol)
   Genes: NC_019729_1_6474350_6475123

52. 3-oxoacyl-[acyl-carrier-protein] synthase (n-C18:1), EC 2.3.1.179, 2.3.1.41
   H+ + Malonyl-acyl-carrierprotein- + Hexadecenoyl-ACP → CO2 + ACP + 3-oxo-cis-vacc-11-enoyl-[acyl-carrier protein]  (cytosol)
   Genes: NC_019729_1_2585657_2584425

53. 3-oxoacyl-[acyl-carrier-protein] reductase (n-C18:1), EC 1.1.1.100
   H+ + NADPH + 3-oxo-cis-vacc-11-enoyl-[acyl-carrier protein] ⇌ NADP + (R)-3-hydroxy-cis-vacc-11-enoyl-[acyl-carrier protein]  (cytosol)
   Genes: NC_019729_1_5991092_5991823

54. 3-hydroxyacyl-[acyl-carrier-protein] dehydratase (n-C18:1), EC 4.2.1.59, 4.2.1.58, 4.2.1.60, 4.2.1.61
   (R)-3-hydroxy-cis-vacc-11-enoyl-[acyl-carrier protein] → H2O + trans-3-cis-11-vacceoyl-[acyl-carrier protein]  (cytosol)

55. enoyl-[acyl-carrier-protein] reductase (NADH) (n-C18:1), EC 1.3.1.9
   H+ + NADH + trans-3-cis-11-vacceoyl-[acyl-carrier protein] ⇌ NAD + Octadecenoyl-ACP  (cytosol)
   Genes: NC_019729_1_6474350_6475123

56. b-ketoacyl synthetase (Iso-C14:0), EC 2.3.1.179, 2.3.1.41
   12 H+ + 8 NADPH + 4 Malonyl-acyl-carrierprotein- + Iso-C6:0 ACP → 4 H2O + 4 CO2 + 8 NADP + 4 ACP + Iso-C14:0 ACP  (cytosol)
   Genes: NC_019729_1_2585657_2584425

57. b-ketoacyl synthetase (Iso-C15:0), EC 2.3.1.179, 2.3.1.41
   12 H+ + 8 NADPH + 4 Malonyl-acyl-carrierprotein- + Iso-C7:0 ACP → 4 H2O + 4 CO2 + 8 NADP + 4 ACP + iso-C15:0 ACP  (cytosol)
   Genes: NC_019729_1_2585657_2584425

58. b-ketoacyl synthetase (C15:0), EC 2.3.1.179, 2.3.1.41
   15 H+ + 10 NADPH + 5 Malonyl-acyl-carrierprotein- + Fatty Acid (n-C5:0 ACP) → 5 H2O + 5 CO2 + 10 NADP + 5 ACP + pentadecanoyl-ACP (n-C15:0ACP)  (cytosol)
   Genes: NC_019729_1_2585657_2584425

59. b-ketoacyl synthetase (Iso-C16:0), EC 2.3.1.179, 2.3.1.41
   15 H+ + 10 NADPH + 5 Malonyl-acyl-carrierprotein- + Iso-C6:0 ACP → 5 H2O + 5 CO2 + 10 NADP + 5 ACP + Iso-C16:0 ACP  (cytosol)
   Genes: NC_019729_1_2585657_2584425

60. b-ketoacyl synthetase (C17:0), EC 2.3.1.179, 2.3.1.41
   18 H+ + 12 NADPH + 6 Malonyl-acyl-carrierprotein- + Fatty Acid (n-C5:0 ACP) → 6 H2O + 6 CO2 + 12 NADP + 6 ACP + heptadecanoyl-ACP (n-C17:0ACP)  (cytosol)
   Genes: NC_019729_1_2585657_2584425

61. MALONYL-ACPDECARBOX-RXN, EC 2.3.1.179, 2.3.1.41
   H+ + Malonyl-acyl-carrierprotein- → CO2 + Acetyl-ACP  (cytosol)
   Genes: NC_019729_1_2585657_2584425

62. Acyl-[acyl-carrier-protein]:malonyl-[acyl-carrier-protein] C-acyltransferase (decarboxylating), EC 2.3.1.179, 2.3.1.41
   H+ + Malonyl-acyl-carrierprotein- + Acetyl-ACP → CO2 + Acetoacetyl-ACP + ACP  (cytosol)
   Genes: NC_019729_1_1586408_1585446 or NC_019729_1_2585657_2584425
   KEGG R04355; MetaNetX MNXR100912

Subsystem: fatty acid elongation -- saturated